D-galactose degradation I (Leloir pathway) in an organism or community that the file does not name
Subsystem of bin_013 (David-Lee86/min-com-choc), a genome-scale metabolic model of an organism or community that the file does not name. It holds 5 reactions and 10 genes.

1. D-galactose 1-epimerase
   β-D-galactopyranose => α-D-galactopyranose  (cytosol)
   Genes: (bin_013_contig62_11308_11532_-) or (bin_013_contig62_11595_12338_-)

2. galactokinase
   α-D-galactopyranose + ATP => H+ + α-D-galactose 1-phosphate + ADP  (cytosol)
   Genes: (bin_013_contig62_13482_14525_-) or (bin_013_contig62_12314_13480_-)

3. UDPglucose:alpha-D-galactose-1-phosphate uridylyltransferase
   UDP-α-D-glucose + α-D-galactose 1-phosphate => UDP-α-D-galactose + α-D-glucopyranose 1-phosphate  (cytosol)
   Genes: bin_013_contig62_13482_14525_-

4. UDPglucose 4-epimerase
   UDP-α-D-glucose <=> UDP-α-D-galactose  (cytosol)
   Genes: (bin_013_contig70_57466_58380_+) or (bin_013_contig75_34312_35592_-) or (bin_013_contig67_84582_85607_+) or (bin_013_contig75_35700_36293_-)

5. alpha-D-Glucose 1-phosphate 1,6-phosphomutase
   α-D-glucopyranose 1-phosphate <=> D-glucopyranose 6-phosphate  (cytosol)
   Genes: (bin_013_contig1_20736_21863_-) or (bin_013_contig1_22126_22380_-)